One subsystem of iUsti_purged (iAMB-RWTH-Aachen/Ustilago_maydis-GEM), a genome-scale metabolic model of an organism or community that the file does not name: 3 reactions.
The model file names no subsystems; reactions are grouped by the subsystem or pathway that their identifiers have in BiGG, VMH, KEGG or MetaCyc, so a group may be only a fragment of its pathway.

reaction | equation | compartment | EC | gene rule | PMID
RXN-15131 | L-cystathionine -> 2-aminoprop-2-enoate + H+ + L-homocysteine | cytoplasm | - | - | -
RXN-15124 | 2-aminoprop-2-enoate -> 2-iminopropanoate | cytoplasm | - | - | -
RXN-15127 | 2-iminopropanoate + H2O + H+ -> ammonium + pyruvate | cytoplasm | - | - | -

Subsystem: L-methionine biosynthesis I